Xenobiotics metabolism in Helicobacter pylori BCS100H1
Subsystem of AGORA2 Helicobacter pylori BCS100H1, a genome-scale metabolic model of Helicobacter pylori BCS100H1, version 2.01. It holds 17 reactions and 8 genes.
Reactions are grouped by the subsystem they have in other AGORA2 strains.

1. alcophosphamide:NAD+ oxidoreductase
   Aldophosphamide + H+ + NADH <=> Alcophosphamide + NAD+  (cytoplasm)
   Genes: HPBCS100H1_RS00730

2. 2-carboxybenzaldehyde dehydrogenase
   H2O + NAD+ + o-Formylbenzoic acid <=> 2 H+ + NADH + Phthalate  (cytoplasm)
   Genes: HPBCS100H1_RS07035 or WP_000860852.1

3. cis-3-Chloro-2-propene-1-ol:NAD+ oxidoreductase
   cis-3-Chloro-2-propene-1-ol + NAD+ <=> cis-3-Chloroallyl aldehyde + H+ + NADH  (cytoplasm)
   Genes: HPBCS100H1_RS00730

4. 5-deoxy-5-fluorocytidine aminohydrolase
   5-Deoxy-5-fluorocytidine + H2O + H+ <=> 5-Deoxy-5-fluorouridine + Ammonium  (cytoplasm)
   Genes: HPBCS100H1_RS04715

5. formaldehyde:NAD+ oxidoreductase (mycothiol-formylating)
   formaldehyde + Mycothiol + NAD+ <=> H+ + NADH + S-Formylmycothiol  (cytoplasm)
   Genes: HPBCS100H1_RS07035 or WP_000860852.1

6. Trichloroethanol:NAD+ Oxidoreductase, EC 1.1.1.1
   Chloral Hydrate + H+ + NADH => Trichloroethanol + H2O + NAD+  (cytoplasm)
   Genes: HPBCS100H1_RS00730

7. 4-Hydroxymethylsalicylaldehyde: NAD+ Oxidoreductase
   2-Hydroxy-4-hydroxymethyl-benzaldehyde + H2O + NAD+ <=> 4-Hydroxymethylsalicylate + 2 H+ + NADH  (cytoplasm)
   Genes: WP_000860852.1 or HPBCS100H1_RS07035

8. 1-Hydroxy-2-naphthaldehyde: NAD+ Oxidoreductase
   1-Hydroxy-2-naphthaldehyde + H2O + NAD+ <=> 1-Hydroxy-2-naphthoate + 2 H+ + NADH  (cytoplasm)
   Genes: WP_000860852.1 or HPBCS100H1_RS07035

9. 4-hydroxy-5-phenyltetrahydro-1,3-oxazin-2-one:NAD+ oxidoreductase
   4-Hydroxy-5-phenyltetrahydro-1,3-oxazin-2-one + NAD+ <=> 5-Phenyl-1,3-oxazinane-2,4-dione + H+ + NADH  (cytoplasm)
   Genes: HPBCS100H1_RS00730

10. ATP:5-methyldeoxycytidine-5-phosphate phosphotransferase
   ATP + Deoxy-5-methylcytidylate <=> 5-Methyldeoxycytidine diphosphate + ADP  (cytoplasm)
   Genes: WP_001148049.1

11. 3-Methylsalicylaldehyde: NAD+ Oxidoreductase
   H2O + 2-Hydroxy-3-methylbenzaldehyde + NAD+ <=> 3-Methylsalicylate + 2 H+ + NADH  (cytoplasm)
   Genes: WP_000860852.1 or HPBCS100H1_RS07035

12. 1-Naphthaldehyde: NAD+ Oxidoreductase
   1-Naphthaldehyde + H2O + NAD+ <=> alpha-Naphthoic acid + 2 H+ + NADH  (cytoplasm)
   Genes: HPBCS100H1_RS07035 or WP_000860852.1

13. 2-Naphthaldehyde: NAD+ Oxidoreductase
   2-Naphthaldehyde + H2O + NAD+ <=> beta-Naphthoic acid + 2 H+ + NADH  (cytoplasm)
   Genes: WP_000860852.1 or HPBCS100H1_RS07035

14. 2-phenyl-1,3-propanediol monocarbamate:NAD+ oxidoreductase
   2-Phenyl-1,3-propanediol monocarbamate + NAD+ <=> 3-Carbamoyl-2-phenylpropionaldehyde + H+ + NADH  (cytoplasm)
   Genes: HPBCS100H1_RS00730

15. trans-3-Chloro-2-propene-1-ol:NAD+ oxidoreductase
   NAD+ + trans-3-Chloro-2-propene-1-ol <=> H+ + NADH + trans-3-Chloroallyl aldehyde  (cytoplasm)
   Genes: HPBCS100H1_RS00730

16. 6-thioinosine 5-monophosphate:NAD+ oxidoreductase
   6-Thioinosine 5-monophosphate + H2O + NAD+ <=> 6-Thioxanthine 5-monophosphate + H+ + NADH  (cytoplasm)
   Genes: WP_001221729.1

17. ATP:viomycin O-phosphotransferase
   ATP + Viomycin <=> ADP + H+ + O-Phosphoviomycin  (cytoplasm)
   Genes: WP_001279239.1 or HPBCS100H1_RS02880

Genes: HPBCS100H1_RS00730, HPBCS100H1_RS07035, WP_000860852.1, HPBCS100H1_RS04715, WP_001148049.1, WP_001221729.1, WP_001279239.1, HPBCS100H1_RS02880